3,8-divinyl-chlorophyllide a biosynthesis II (anaerobic) in an organism or community that the file does not name
Subsystem of 2_gapfilling_blastp (AuReMe/MeneVal), a genome-scale metabolic model of an organism or community that the file does not name. It holds 4 reactions and 8 genes.

1. Mg-protoporphyrin IX magnesium-lyase (RXN1F-20)
   ATP + protoporphyrin IX + Mg2+ + H2O → 3 H+ + Mg-protoporphyrin + phosphate + ADP  (cytosol)
   Genes: (c4687) or (c2813) or (c1773)

2. S-adenosyl-L-methionine:magnesium-protoporphyrin-IX (RXN-MG-PROTOPORPHYRIN-METHYLESTER-SYN)
   Mg-protoporphyrin + S-adenosyl-L-methionine → magnesium-protoporphyrin IX 13-monomethyl ester + S-adenosyl-L-homocysteine  (cytosol)
   Genes: c1063

3. Uroporphyrinogen decarboxylase (UROGENDECARBOX-RXN)
   uroporphyrinogen-III + 4 H+ → coproporphyrinogen III + 4 CO2  (cytosol)
   Genes: c4954

4. Putative oxygen independent coproporphyrinogen III oxidase (HEMN-RXN)
   2 S-adenosyl-L-methionine + coproporphyrinogen III → protoporphyrinogen IX + 2 CO2 + 2 L-methionine + 2 5'-deoxyadenosine  (cytosol)
   Genes: (c4816) or (c3541) or (c4314)

Genes: c4816, c3541, c4314, c1063, c4687, c2813, c1773, c4954